Cardiolipin Biosynthesis CL(i-13:0/a-13:0/i-13:0/i-16:0)[rac] (SMP0357618)

Organism: Homo sapiens
Category: Metabolite Pathway / Metabolic

Summary
Cardiolipin (CL) is an important component of the inner mitochondrial membrane where it constitutes about 20% of the total lipid composition. It is essential for the optimal function of numerous enzymes that are involved in mitochondrial energy metabolism (Wikipedia). Cardiolipin biosynthesis occurs mainly in the mitochondria, but there also exists an alternative synthesis route for CDP-diacylglycerol that takes place in the endoplasmic reticulum. This second route may supplement this pathway. All membrane-localized enzymes are coloured dark green in the image. First, dihydroxyacetone phosphate (or glycerone phosphate) from glycolysis is used by the cytosolic enzyme glycerol-3-phosphate dehydrogenase [NAD(+)] to synthesize sn-glycerol 3-phosphate. Second, the mitochondrial outer membrane enzyme glycerol-3-phosphate acyltransferase esterifies an acyl-group to the sn-1 position of sn-glycerol 3-phosphate to form 1-acyl-sn-glycerol 3-phosphate (lysophosphatidic acid or LPA). Third, the enzyme 1-acyl-sn-glycerol-3-phosphate acyltransferase converts LPA into phosphatidic acid (PA or 1,2-diacyl-sn-glycerol 3-phosphate) by esterifying an acyl-group to the sn-2 position of the glycerol backbone. PA is then transferred to the inner mitochondrial membrane to continue cardiolipin synthesis. Fourth, magnesium-dependent phosphatidate cytidylyltransferase catalyzes the conversion of PA into CDP-diacylglycerol. Fifth, CDP-diacylglycerol--glycerol-3-phosphate 3-phosphatidyltransferase synthesizes phosphatidylglycerophosphate (PGP). Sixth, phosphatidylglycerophosphatase and protein-tyrosine phosphatase dephosphorylates PGP to form phosphatidylglycerol (PG). Last, cardiolipin synthase catalyzes the synthesis of cardiolipin by transferring a phosphatidyl group from a second CDP-diacylglycerol to PG. It requires a divalent metal cation cofactor.

Reactions among these elements
1. Dihydroxyacetone phosphate + NADH => Glycerol 3-phosphate + NAD; catalysed by Glycerol-3-phosphate dehydrogenase [NAD(+)], cytoplasmic (GPD1)
2. Isotridecanoyl-CoA + Glycerol 3-phosphate => Coenzyme A + LysoPA(i-13:0/0:0); catalysed by Glycerol-3-phosphate acyltransferase (GPAM)
3. LysoPA(i-13:0/0:0) + Anteisotridecanoyl-CoA => PA(i-13:0/a-13:0) + Coenzyme A; catalysed by 1-Acyl-sn-glycerol-3-phosphate acyltransferase epsilon (AGPAT5)
4. Cytidine triphosphate + PA(i-13:0/a-13:0) => Pyrophosphate + CDP-DG(i-13:0/a-13:0); catalysed by Phosphatidate cytidylyltransferase 2 (CDS2)
5. CDP-DG(i-13:0/a-13:0) + Glycerol 3-phosphate => PGP(i-13:0/a-13:0) + Cytidine monophosphate; catalysed by CDP-diacylglycerol--glycerol-3-phosphate 3-phosphatidyltransferase, mitochondrial (PGS1)

Proteins
Glycerol-3-phosphate dehydrogenase [NAD(+)], cytoplasmic (GPD1, P21695); 1-Acyl-sn-glycerol-3-phosphate acyltransferase epsilon (AGPAT5, Q9NUQ2); Phosphatidate cytidylyltransferase 2 (CDS2, O95674); CDP-diacylglycerol--glycerol-3-phosphate 3-phosphatidyltransferase, mitochondrial (PGS1, Q32NB8); Phosphatidylglycerophosphatase and protein-tyrosine phosphatase 1 (PTPMT1, Q8WUK0); Cardiolipin synthase (CRLS1, Q9UJA2); Glycerol-3-phosphate acyltransferase

Genes in the diagram
GPAM

Metabolites
Anteisotridecanoyl-CoA; CDP-DG(i-13:0/a-13:0); CDP-DG(i-13:0/i-16:0); Coenzyme A; Cytidine monophosphate; Cytidine triphosphate; Dihydroxyacetone phosphate; Glycerol 3-phosphate; Hydrogen Ion; Isotridecanoyl-CoA; LysoPA(i-13:0/0:0); NAD; NADH; PA(i-13:0/a-13:0); PG(16:0/16:0); PGP(i-13:0/a-13:0); Phosphate; Pyrophosphate; Water

References
PMID 16678169, PMID 21173190, PMID 22409430, PMID 16460752, PMID 24549054, PMID 7772607, PMID 14702039, PMID 17974005